Biosynthesis of cofactors - Collinsella stercoris
KEGG pathway cstc01240
Organism: Collinsella stercoris (Prokaryotes > Bacteria > Actinomycetota > Collinsella)
The steps and any description are KEGG's general ones. This genome's genes are matched to them by orthology.
Class: Pathway map

[Pyrimidine ribonucleotide biosynthesis, UMP => UDP/UTP,CDP/CTP (module M00052, complete in this genome)]
1) UMP <=> UDP. ATP + UMP <=> ADP + UDP (R00158, EC 2.7.4.22). Catalysed by uridylate kinase: pyrH (LK434_03255).
2) UDP <=> UTP. ATP + UDP <=> ADP + UTP (R00156, EC 2.7.4.6). Catalysed by nucleoside-diphosphate kinase: ndk (LK434_04740).
3) UTP => CTP. ATP + UTP + Ammonia <=> ADP + Orthophosphate + CTP (R00571, EC 6.3.4.2). Catalysed by CTP synthase: LK434_01540. Alternatively: ATP + UTP + L-Glutamine + H2O <=> ADP + Orthophosphate + CTP + L-Glutamate (R00573, EC 6.3.4.2). Catalysed by CTP synthase: LK434_01540.
4) CTP <=> CDP. ATP + CDP <=> ADP + CTP (R00570, EC 2.7.4.6). Catalysed by nucleoside-diphosphate kinase: ndk.

[NAD biosynthesis, aspartate => quinolinate => NAD (module M00115, complete in this genome)]
1) L-Aspartate => Iminoaspartate. L-Aspartate + Oxygen <=> Iminoaspartate + Hydrogen peroxide (R00481, EC 1.4.3.16). Catalysed by L-aspartate oxidase: LK434_09590.
2) Iminoaspartate => Quinolinate. Quinolinate + 2 H2O + Orthophosphate <=> Iminoaspartate + Glycerone phosphate (R04292, EC 2.5.1.72). Catalysed by quinolinate synthase: nadA (LK434_09585).
3) Quinolinate => Nicotinate D-ribonucleotide. Nicotinate D-ribonucleotide + Diphosphate + CO2 <=> Quinolinate + 5-Phospho-alpha-D-ribose 1-diphosphate (R03348, EC 2.4.2.19). Catalysed by nicotinate-nucleotide pyrophosphorylase (carboxylating): nadC (LK434_09595).
4) Nicotinate D-ribonucleotide => Deamino-NAD+. ATP + Nicotinate D-ribonucleotide <=> Diphosphate + Deamino-NAD+ (R03005, EC 2.7.7.18). Catalysed by nicotinate-nucleotide adenylyltransferase: nadD (LK434_03610).
5) Deamino-NAD+ => NAD+. ATP + Deamino-NAD+ + L-Glutamine + H2O <=> AMP + Diphosphate + NAD+ + L-Glutamate (R00257, EC 6.3.5.1). Catalysed by NAD+ synthase (glutamine-hydrolysing): LK434_01300, LK434_04005.

[Coenzyme A biosynthesis, pantothenate => CoA (module M00120, complete in this genome)]
1) Pantothenate => D-4'-Phosphopantothenate. ATP + Pantothenate <=> ADP + D-4'-Phosphopantothenate (R03018, EC 2.7.1.33). Catalysed by type III pantothenate kinase: LK434_05595, LK434_08330.
2) D-4'-Phosphopantothenate => (R)-4'-Phosphopantothenoyl-L-cysteine. CTP + D-4'-Phosphopantothenate + L-Cysteine <=> CMP + Diphosphate + (R)-4'-Phosphopantothenoyl-L-cysteine (R04231, EC 6.3.2.5). Catalysed by phosphopantothenoylcysteine decarboxylase / phosphopantothenate---cysteine ligase: coaBC (LK434_03400).
3) (R)-4'-Phosphopantothenoyl-L-cysteine => Pantetheine 4'-phosphate. (R)-4'-Phosphopantothenoyl-L-cysteine <=> Pantetheine 4'-phosphate + CO2 (R03269, EC 4.1.1.36). Catalysed by phosphopantothenoylcysteine decarboxylase / phosphopantothenate---cysteine ligase: coaBC.
4) Pantetheine 4'-phosphate => Dephospho-CoA. ATP + Pantetheine 4'-phosphate <=> Diphosphate + Dephospho-CoA (R03035, EC 2.7.7.3). Catalysed by pantetheine-phosphate adenylyltransferase: coaD (LK434_03125).
5) Dephospho-CoA => CoA. ATP + Dephospho-CoA <=> ADP + CoA (R00130, EC 2.7.1.24). Catalysed by dephospho-CoA kinase: coaE (LK434_00815).

[Adenine ribonucleotide biosynthesis, IMP => ADP,ATP (module M00049, complete in this genome)]
1) IMP => N6-(1,2-Dicarboxyethyl)-AMP. GTP + IMP + L-Aspartate <=> GDP + Orthophosphate + N6-(1,2-Dicarboxyethyl)-AMP (R01135, EC 6.3.4.4). Catalysed by adenylosuccinate synthase: LK434_08215.
2) N6-(1,2-Dicarboxyethyl)-AMP => AMP. N6-(1,2-Dicarboxyethyl)-AMP <=> Fumarate + AMP (R01083, EC 4.3.2.2). Catalysed by adenylosuccinate lyase: purB (LK434_08935).
3) AMP => ADP. ATP + AMP <=> 2 ADP (R00127, EC 2.7.4.3). Catalysed by adenylate kinase: LK434_05015.
4) ADP => ATP. ATP + NDP <=> ADP + Nucleoside triphosphate (R00331, EC 2.7.4.6). Catalysed by nucleoside-diphosphate kinase: ndk.

[De novo pyrimidine biosynthesis, glutamine (+ PRPP) => UMP (module M00051, partly present)]
1) L-Glutamine => Carbamoyl phosphate. 2 ATP + L-Glutamine + HCO3- + H2O <=> 2 ADP + Orthophosphate + L-Glutamate + Carbamoyl phosphate (R00575, EC 6.3.5.5). Catalysed by carbamoyl-phosphate synthase large subunit: carB (LK434_08910); carbamoyl-phosphate synthase small subunit: carA (LK434_08905).
2) Carbamoyl phosphate => N-Carbamoyl-L-aspartate. Carbamoyl phosphate + L-Aspartate <=> Orthophosphate + N-Carbamoyl-L-aspartate (R01397, EC 2.1.3.2). Catalysed by aspartate carbamoyltransferase catalytic subunit: LK434_02270.
3) N-Carbamoyl-L-aspartate => (S)-Dihydroorotate. (S)-Dihydroorotate + H2O <=> N-Carbamoyl-L-aspartate (R01993, EC 3.5.2.3). Catalysed by dihydroorotase: LK434_02275.
4) (S)-Dihydroorotate => Orotate. (S)-Dihydroorotate + NAD+ <=> Orotate + H+ + NADH (R01869, EC 1.3.1.14). Catalysed by dihydroorotate dehydrogenase electron transfer subunit: LK434_02280; dihydroorotate dehydrogenase (NAD+) catalytic subunit: LK434_02285.
5) Orotate + 5-Phospho-alpha-D-ribose 1-diphosphate => Orotidine 5'-phosphate. Orotidine 5'-phosphate + Diphosphate <=> Orotate + 5-Phospho-alpha-D-ribose 1-diphosphate (R01870, EC 2.4.2.10). Catalysed by orotate phosphoribosyltransferase: pyrE (LK434_09545).
6) Orotidine 5'-phosphate => UMP. Orotidine 5'-phosphate <=> UMP + CO2 (R00965, EC 4.1.1.23). Catalysed by orotidine-5'-phosphate decarboxylase: pyrF (LK434_02290).

[Thiamine biosynthesis, plants, AIR (+ NAD+) => TMP/thiamine/TPP (module M00897, partly present)]
1) Glycine + NAD+ => ADP-5-ethyl-4-methylthiazole-2-carboxylate. Reaction R10685. No gene is listed for this step.
2) ADP-5-ethyl-4-methylthiazole-2-carboxylate => 2-(2-Carboxy-4-methylthiazol-5-yl)ethyl phosphate. Reaction R10711. No gene is listed for this step.
3) New starting compound: Aminoimidazole ribotide => 4-Amino-2-methyl-5-(phosphooxymethyl)pyrimidine. Aminoimidazole ribotide + S-Adenosyl-L-methionine <=> 4-Amino-2-methyl-5-(phosphooxymethyl)pyrimidine + 5'-Deoxyadenosine + L-Methionine + Formate + CO (R03472, EC 4.1.99.17). Catalysed by phosphomethylpyrimidine synthase: thiC (LK434_02960).
4) 4-Amino-2-methyl-5-(phosphooxymethyl)pyrimidine => 4-Amino-5-hydroxymethyl-2-methylpyrimidine diphosphate. ATP + 4-Amino-2-methyl-5-(phosphooxymethyl)pyrimidine <=> ADP + 4-Amino-5-hydroxymethyl-2-methylpyrimidine diphosphate (R04509, EC 2.7.4.7). Catalysed by hydroxymethylpyrimidine kinase / phosphomethylpyrimidine kinase / thiamine-phosphate diphosphorylase: thiD (LK434_02950).
5) 4-Amino-5-hydroxymethyl-2-methylpyrimidine diphosphate + 2-(2-Carboxy-4-methylthiazol-5-yl)ethyl phosphate => Thiamin monophosphate. 4-Amino-5-hydroxymethyl-2-methylpyrimidine diphosphate + 2-(2-Carboxy-4-methylthiazol-5-yl)ethyl phosphate <=> Thiamin monophosphate + Diphosphate + CO2 (R10712, EC 2.5.1.3). Catalysed by hydroxymethylpyrimidine kinase / phosphomethylpyrimidine kinase / thiamine-phosphate diphosphorylase: thiD.
6) Thiamin monophosphate => Thiamine. Reaction R02135. No gene is listed for this step.
7) Thiamine => Thiamin diphosphate. ATP + Thiamine <=> AMP + Thiamin diphosphate (R00619, EC 2.7.6.2). Catalysed by thiamine pyrophosphokinase: LK434_03075.

[C1-unit interconversion, prokaryotes (module M00140, partly present)]
1) Tetrahydrofolate => 5,10-Methylenetetrahydrofolate. Reaction R00945. No gene is listed for this step.
2) 5,10-Methylenetetrahydrofolate <=> 5,10-Methenyltetrahydrofolate. 5,10-Methylenetetrahydrofolate + NADP+ <=> 5,10-Methenyltetrahydrofolate + NADPH (R01220, EC 1.5.1.5). Catalysed by methylenetetrahydrofolate dehydrogenase (NADP+) / methenyltetrahydrofolate cyclohydrolase: folD (LK434_01380).
3) 5,10-Methenyltetrahydrofolate <=> 10-Formyltetrahydrofolate. 5,10-Methenyltetrahydrofolate + H2O <=> 10-Formyltetrahydrofolate + H+ (R01655, EC 3.5.4.9). Catalysed by methylenetetrahydrofolate dehydrogenase (NADP+) / methenyltetrahydrofolate cyclohydrolase: folD.
4) 10-Formyltetrahydrofolate => Tetrahydrofolate. Tetrahydrofolate + Formate + ATP <=> ADP + Orthophosphate + 10-Formyltetrahydrofolate (R00943, EC 6.3.4.3). Catalysed by formate--tetrahydrofolate ligase: LK434_01375.

[Further reactions]
  L-Glutamate => L-Glutamyl-tRNA(Glu). tRNA(Glu) + L-Glutamate + ATP <=> L-Glutamyl-tRNA(Glu) + Diphosphate + AMP (R05578, EC 6.1.1.17). Catalysed by glutamyl-tRNA synthetase: gltX (LK434_02940).
  Riboflavin => FMN. ATP + Riboflavin <=> ADP + FMN (R00549, EC 2.7.1.26). Catalysed by riboflavin kinase / FMN adenylyltransferase: ribF (LK434_02205).
  FMN => FAD. ATP + FMN <=> Diphosphate + FAD (R00161, EC 2.7.7.2). Catalysed by riboflavin kinase / FMN adenylyltransferase: ribF.
  Adenylyl-[sulfur-carrier protein] => Thiocarboxy-[sulfur-carrier protein]. [Enzyme]-S-sulfanylcysteine + Adenylyl-[sulfur-carrier protein] + Reduced acceptor <=> AMP + Thiocarboxy-[sulfur-carrier protein] + [Enzyme]-cysteine + Acceptor (R07461, EC 2.8.1.4). Catalysed by tRNA uracil 4-sulfurtransferase: thiI (LK434_02310).
  D-Fructose 6-phosphate => D-Mannose 6-phosphate. D-Mannose 6-phosphate <=> D-Fructose 6-phosphate (R00772, EC 5.3.1.8). Catalysed by mannose-6-phosphate isomerase: LK434_00110.
  7,8-Dihydroneopterin => 6-(Hydroxymethyl)-7,8-dihydropterin. 7,8-Dihydroneopterin <=> Glycolaldehyde + 6-(Hydroxymethyl)-7,8-dihydropterin (R03504, EC 4.1.2.25). Catalysed by 7,8-dihydroneopterin aldolase/epimerase/oxygenase: folB (LK434_01130).
  Dihydropteroate => Dihydrofolate. ATP + Dihydropteroate + L-Glutamate <=> ADP + Orthophosphate + Dihydrofolate (R02237, EC 6.3.2.12, 6.3.2.17). Catalysed by dihydrofolate synthase / folylpolyglutamate synthase: LK434_02030.
  Dihydrofolate <=> Tetrahydrofolate. Tetrahydrofolate + NAD+ <=> Dihydrofolate + NADH + H+ (R00936, EC 1.5.1.3). Catalysed by dihydrofolate reductase: LK434_03180.
  Dihydrofolate <=> Tetrahydrofolate. Tetrahydrofolate + NADP+ <=> Dihydrofolate + NADPH + H+ (R00939, EC 1.5.1.3). Catalysed by dihydrofolate reductase: LK434_03180.
  D-Glucose 1-phosphate => UDP-glucose. UTP + D-Glucose 1-phosphate <=> Diphosphate + UDP-glucose (R00289, EC 2.7.7.9). Catalysed by UTP--glucose-1-phosphate uridylyltransferase: LK434_05330.
  2-Oxo-3-hydroxy-4-phosphobutanoate <=> O-Phospho-4-hydroxy-L-threonine. O-Phospho-4-hydroxy-L-threonine + 2-Oxoglutarate <=> 2-Oxo-3-hydroxy-4-phosphobutanoate + L-Glutamate (R05085, EC 2.6.1.52). Catalysed by phosphoserine aminotransferase: serC (LK434_04615).
  L-Valine <=> 3-Methyl-2-oxobutanoic acid. L-Valine + 2-Oxoglutarate <=> 3-Methyl-2-oxobutanoic acid + L-Glutamate (R01214, EC 2.6.1.42). Catalysed by branched-chain amino acid aminotransferase: LK434_09535.
  GTP => (8S)-3',8-Cyclo-7,8-dihydroguanosine 5'-triphosphate. GTP + S-Adenosyl-L-methionine + Reduced acceptor <=> (8S)-3',8-Cyclo-7,8-dihydroguanosine 5'-triphosphate + 5'-Deoxyadenosine + L-Methionine + Acceptor (R09394, EC 4.1.99.22). Catalysed by GTP 3',8-cyclase: LK434_07185.
  Molybdopterin => Adenylated molybdopterin. ATP + Molybdopterin <=> Diphosphate + Adenylated molybdopterin (R09726, EC 2.7.7.75). Catalysed by molybdopterin adenylyltransferase: LK434_01935.
  Adenylated molybdopterin => Molybdoenzyme molybdenum cofactor. Adenylated molybdopterin + Molybdate <=> Molybdoenzyme molybdenum cofactor + AMP + H2O (R09735, EC 2.10.1.1). Catalysed by molybdopterin molybdotransferase: LK434_01930.
  GTP => 7,8-Dihydroneopterin 3'-triphosphate. GTP + H2O <=> 7,8-Dihydroneopterin 3'-triphosphate + Formate (R00424, EC 3.5.4.16). Catalysed by GTP cyclohydrolase IA: folE (LK434_01090).
  4-Methyl-5-(2-phosphooxyethyl)thiazole + 4-Amino-5-hydroxymethyl-2-methylpyrimidine diphosphate => Thiamin monophosphate. 4-Amino-5-hydroxymethyl-2-methylpyrimidine diphosphate + 4-Methyl-5-(2-phosphooxyethyl)thiazole <=> Diphosphate + Thiamin monophosphate (R03223, EC 2.5.1.3). Catalysed by hydroxymethylpyrimidine kinase / phosphomethylpyrimidine kinase / thiamine-phosphate diphosphorylase: thiD.
  NAD+ => NADP+. ATP + NAD+ <=> ADP + NADP+ (R00104, EC 2.7.1.23). Catalysed by NAD+ kinase: LK434_02485.
  Dihydrofolate <=> Folate. Dihydrofolate + NAD+ <=> Folate + NADH + H+ (R02235, EC 1.5.1.3). Catalysed by dihydrofolate reductase: LK434_03180.
  Folate => Tetrahydrofolate. Tetrahydrofolate + 2 NAD+ <=> Folate + 2 NADH + 2 H+ (R00937, EC 1.5.1.3). Catalysed by dihydrofolate reductase: LK434_03180.
  Tetrahydrofolate <=> THF-L-glutamate. ATP + Tetrahydrofolate + L-Glutamate <=> ADP + Orthophosphate + THF-L-glutamate (R00942, EC 6.3.2.17). Catalysed by dihydrofolate synthase / folylpolyglutamate synthase: LK434_02030.
  Folate => Tetrahydrofolate. Tetrahydrofolate + 2 NADP+ <=> Folate + 2 NADPH + 2 H+ (R00940, EC 1.5.1.3). Catalysed by dihydrofolate reductase: LK434_03180.
  Dihydrofolate <=> Folate. Dihydrofolate + NADP+ <=> Folate + NADPH + H+ (R02236, EC 1.5.1.3). Catalysed by dihydrofolate reductase: LK434_03180.
  4-Amino-5-hydroxymethyl-2-methylpyrimidine => 4-Amino-2-methyl-5-(phosphooxymethyl)pyrimidine. ATP + 4-Amino-5-hydroxymethyl-2-methylpyrimidine <=> ADP + 4-Amino-2-methyl-5-(phosphooxymethyl)pyrimidine (R03471, EC 2.7.1.49). Catalysed by hydroxymethylpyrimidine kinase / phosphomethylpyrimidine kinase / thiamine-phosphate diphosphorylase: thiD.
  5-(2-Hydroxyethyl)-4-methylthiazole => 4-Methyl-5-(2-phosphooxyethyl)thiazole. ATP + 5-(2-Hydroxyethyl)-4-methylthiazole <=> ADP + 4-Methyl-5-(2-phosphooxyethyl)thiazole (R04448, EC 2.7.1.50). Catalysed by hydroxyethylthiazole kinase: thiM (LK434_02955).
  Pyridoxal <=> Pyridoxal phosphate. ATP + Pyridoxal <=> ADP + Pyridoxal phosphate (R00174, EC 2.7.1.35). Catalysed by pyridoxine kinase: LK434_08190.
  L-Methionine => S-Adenosyl-L-methionine. Orthophosphate + Diphosphate + S-Adenosyl-L-methionine <=> ATP + L-Methionine + H2O (R00177, EC 2.5.1.6). Catalysed by S-adenosylmethionine synthetase: metK (LK434_03015).
  Nicotinate => Nicotinate D-ribonucleotide. Nicotinate D-ribonucleotide + Diphosphate + ADP + Orthophosphate <=> Nicotinate + 5-Phospho-alpha-D-ribose 1-diphosphate + ATP + H2O + H+ (R01724, EC 6.3.4.21). Catalysed by nicotinate phosphoribosyltransferase: LK434_03920.
  Pyridoxine <=> Pyridoxine phosphate. ATP + Pyridoxine <=> ADP + Pyridoxine phosphate (R01909, EC 2.7.1.35). Catalysed by pyridoxine kinase: LK434_08190.
  L-Cysteine => [Enzyme]-S-sulfanylcysteine. [Enzyme]-cysteine + L-Cysteine <=> [Enzyme]-S-sulfanylcysteine + L-Alanine (R07460, EC 2.8.1.7). Catalysed by cysteine desulfurase: LK434_03385, LK434_04325, LK434_08180.
  7,8-Dihydrobiopterin => Tetrahydrobiopterin. Tetrahydrobiopterin + NADP+ <=> 7,8-Dihydrobiopterin + NADPH + H+ (R11765, EC 1.5.1.3). Catalysed by dihydrofolate reductase: LK434_03180.
  THF-polyglutamate <=> THF-polyglutamate. ATP + THF-polyglutamate(n) + L-Glutamate <=> ADP + Orthophosphate + THF-polyglutamate(n+1) (R04241, EC 6.3.2.17). Catalysed by dihydrofolate synthase / folylpolyglutamate synthase: LK434_02030.

[Modules complete in this genome]
  Adenine ribonucleotide biosynthesis, IMP => ADP,ATP (M00049)
  Pyrimidine ribonucleotide biosynthesis, UMP => UDP/UTP,CDP/CTP (M00052)
  NAD biosynthesis, aspartate => quinolinate => NAD (M00115)
  Coenzyme A biosynthesis, pantothenate => CoA (M00120)
